Path2Models BMID000000141512: Carotenoid biosynthesis
Organism: Sphingopyxis alaskensis (strain DSM 13593 / LMG 18877 / RB2256)
24 reactions and 7 genes.
The model assigns no subsystems; reactions are grouped by the KEGG pathway of their KEGG reaction, so a group may be only a fragment of its pathway. Arrows are two-way because the pipeline did not curate directions.

1. alpha-cryptoxanthin,NADH:oxygen 3-oxidoreductase, EC 1.14.13.129
   H2O + lutein + NAD(+) <=> H(+) + NADH(2-) + alpha-cryptoxanthin + dioxygen  (intracellular)
   Genes: Sala_2128

2. echinenone,NADH:oxygen 3'-oxidoreductase, EC 1.14.13.129
   H2O + 3'-hydroxyechinenone + NAD(+) <=> H(+) + NADH(2-) + echinenone + dioxygen  (intracellular)
   Genes: Sala_2128

3. echinenone,NADH:oxygen 3-oxidoreductase, EC 1.14.13.129
   H2O + 3-hydroxyechinenone + NAD(+) <=> H(+) + NADH(2-) + echinenone + dioxygen  (intracellular)
   Genes: Sala_2128

4. canthaxanthin,NADH:oxygen 3-oxidoreductase, EC 1.14.13.129
   H2O + adonirubin + NAD(+) <=> H(+) + NADH(2-) + canthaxanthin + dioxygen  (intracellular)
   Genes: Sala_2128

5. phoenicoxanthin,NADH:oxygen 3'-oxidoreductase, EC 1.14.13.129
   H2O + astaxanthin + NAD(+) <=> H(+) + NADH(2-) + adonirubin + dioxygen  (intracellular)
   Genes: Sala_2128

6. 3'-hydroxyechinenone,NADH:oxygen 3-oxidoreductase, EC 1.14.13.129
   H2O + adonixanthin + NAD(+) <=> H(+) + NADH(2-) + 3'-hydroxyechinenone + dioxygen  (intracellular)
   Genes: Sala_2128

7. 3-hydroxyechinenone,NADH:oxygen 3'-oxidoreductase, EC 1.14.13.129
   H2O + adonixanthin + NAD(+) <=> H(+) + NADH(2-) + dioxygen + 3-hydroxyechinenone  (intracellular)
   Genes: Sala_2128

8. beta-cryptoxanthin,NADH:oxygen 3'-oxidoreductase, EC 1.14.13.129
   H2O + zeaxanthin + NAD(+) <=> H(+) + NADH(2-) + beta-cryptoxanthin + dioxygen  (intracellular)
   Genes: Sala_2128

9. beta-carotene,NADH:oxygen 3-oxidoreductase, EC 1.14.13.129
   beta-cryptoxanthin + H2O + NAD(+) <=> H(+) + NADH(2-) + dioxygen + all-trans-beta-carotene  (intracellular)
   Genes: Sala_2128

10. carotenoid beta-end group lyase (decyclizing), EC 5.5.1.19
   all-trans-beta-carotene <=> gamma-carotene  (intracellular)
   Genes: Sala_3135

11. carotenoid beta-end group lyase (decyclizing), EC 5.5.1.19
   lycopene <=> gamma-carotene  (intracellular)
   Genes: Sala_3135

12. alpha-carotene,NADH:oxygen 3-oxidoreductase, EC 1.14.13.129
   H2O + NAD(+) + zeinoxanthin <=> H(+) + NADH(2-) + alpha-carotene + dioxygen  (intracellular)
   Genes: Sala_2128

13. carotenoid beta-end group lyase (decyclizing), EC 5.5.1.-, 5.5.1.19
   delta-carotene <=> alpha-carotene  (intracellular)
   Genes: Sala_3135

14. Neurosporene, hydrogen-donor:oxygen oxidoreductase, EC 1.3.5.6, 1.3.99.26, 1.3.99.30, 1.3.99.31
   2 H2O + lycopene + an oxidized electron acceptor <=> AH2 + dioxygen + neurosporene  (intracellular)
   Genes: Sala_3134

15. 15-cis-phytoene:acceptor oxidoreductase, EC 1.3.99.-, 1.3.99.28, 1.3.99.29, 1.3.99.30, 1.3.99.31
   15-cis-phytoene + an oxidized electron acceptor <=> all-trans-phytofluene + AH2  (intracellular)
   Genes: Sala_3134

16. 15-cis-phytoene:acceptor oxidoreductase, EC 1.3.5.5, 1.3.99.-, 1.3.99.28, 1.3.99.29, 1.3.99.30, 1.3.99.31
   all-trans-zeta-carotene + AH2 <=> all-trans-phytofluene + an oxidized electron acceptor  (intracellular)
   Genes: Sala_3134

17. zeta-Carotene, hydrogen-donor:oxygen oxidoreductase, EC 1.3.5.6, 1.3.99.26, 1.3.99.28, 1.3.99.30, 1.3.99.31
   2 H2O + an oxidized electron acceptor + neurosporene <=> all-trans-zeta-carotene + AH2 + dioxygen  (intracellular)
   Genes: Sala_3134

18. torulene:oxygen 4',5'-oxidoreductase (bond-cleaving), EC 1.13.11.59
   dioxygen + torulene <=> 3-methylbut-2-enal + 4'-apo-beta-carotenal  (intracellular)
   Genes: MetaCyc_GHHY_1013_MONOMER or MetaCyc_GHHY_1722_MONOMER

19. carotenoid beta-end group lyase (decyclizing), EC 5.5.1.-, 5.5.1.19
   neurosporene <=> beta-zeacarotene  (intracellular)
   Genes: Sala_3135

20. carotenoid beta-end group lyase (decyclizing), EC 5.5.1.19
   beta-zeacarotene <=> 7,8-Dihydro-beta-carotene  (intracellular)
   Genes: Sala_3135

21. Geranylgeranyl-diphosphate:geranylgeranyl-diphosphate geranylgeranyltransferase, EC 2.5.1.32, 2.5.1.99
   2 Geranylgeranyl diphosphate <=> diphosphate(3-) + (1R,2R,3R)-prephytoene diphosphate  (intracellular)
   Genes: Sala_3132

22. prephytoene diphosphate:geranylgeranyl-diphosphate geranylgeranyltransferase, EC 2.5.1.32
   diphosphate(3-) + 15-cis-phytoene <=> (1R,2R,3R)-prephytoene diphosphate  (intracellular)
   Genes: Sala_3132 or MetaCyc_GHHY_3174_MONOMER

23. prephytoene diphosphate:geranylgeranyl-diphosphate geranylgeranyltransferase, EC 2.5.1.32, 2.5.1.99
   diphosphate(3-) + all-trans-phytoene <=> (1R,2R,3R)-prephytoene diphosphate  (intracellular)
   Genes: Sala_3132 or MetaCyc_GHHY_3174_MONOMER

24. farnesyl-diphosphate:farnesyl-diphosphate farnesyltransferase, EC 2.5.1.-, 2.5.1.103, 2.5.1.21, 2.5.1.96
   2 Farnesyl diphosphate <=> diphosphate(3-) + presqualene diphosphate  (intracellular)
   Genes: MetaCyc_GHHY_3174_MONOMER

Genes: Sala_3135, Sala_2128, Sala_3132, MetaCyc_GHHY_3174_MONOMER, Sala_3134, MetaCyc_GHHY_1013_MONOMER, MetaCyc_GHHY_1722_MONOMER